One subsystem of Recon 2.2 (macsbio/efmviz), a genome-scale metabolic model of an organism or community that the file does not name: 33 reactions and 3 genes.

- vitamin D2 → 25-Hydroxyvitamin D2 in the mitochondrion. Vitamin D-25-hydroxylase (D2), encoded by HGNC:2605. NOTES: based on Vitamins, G.F.M. Ball,2004, Blackwell publishing, 1st ed (book) pg.196 IT
- 25-Hydroxyvitamin D2 → 24R,25-Dihyoxyvitamin D2 in the mitochondrion. 24R-Vitamin D-25-hydroxylase (D2), encoded by HGNC:2602. NOTES: based on Vitamins, G.F.M. Ball,2004, Blackwell publishing, 1st ed (book) pg.196 IT
- 24R,25-Dihyoxyvitamin D2 → 1-alpha,24R,25-Trihydroxyvitamin D2 in the mitochondrion. 1-alpha-Vitamin D-24,25-hydroxylase (D2), no gene assigned.
- 25-Hydroxyvitamin D2 → 1-alpha,25-Dihydroxyvitamin D2 in the mitochondrion. 1-alpha-Vitamin D-25-hydroxylase (D2), encoded by HGNC:2606. NOTES: based on Vitamins, G.F.M. Ball,2004, Blackwell publishing, 1st ed (book) pg.196 IT
- 1-alpha,25-Dihydroxyvitamin D2 → 1-alpha,24R,25-Trihydroxyvitamin D2 in the mitochondrion. 1-alpha,24R,25-Vitamin D-hydroxylase (D2), no gene assigned.
- calciol → calcidiol in the mitochondrion. Vitamin D-25-hydroxylase (D3) (EC 1.14.13.159), encoded by HGNC:2605. NOTES: based on Vitamins, G.F.M. Ball,2004, Blackwell publishing, 1st ed (book) pg.196 IT; RE1303M
- calcidiol → (24R)-24,25-dihydroxycalciol in the mitochondrion. 24R-Vitamin D-25-hydroxylase (D3) (EC 1.14.13.126), encoded by HGNC:2602. NOTES: based on Vitamins, G.F.M. Ball,2004, Blackwell publishing, 1st ed (book) pg.196 IT; RE2240M
- (24R)-24,25-dihydroxycalciol → calcitetrol in the mitochondrion. 1-alpha-Vitamin D-24,25-hydroxylase (D3), no gene assigned.
- (24R)-24,25-dihydroxycalciol → (23S)-23,25,26-trihydroxycalciol in the mitochondrion. RE1309, encoded by HGNC:2602.
- (23S)-23,25,26-trihydroxycalciol → 25-hydroxyvitamin D3-26,23-lactol in the mitochondrion. RE1310, encoded by HGNC:2602.
- 25-hydroxyvitamin D3-26,23-lactol → 25-hydroxyvitamin D3-26,23-lactone in the mitochondrion. RE1311, encoded by HGNC:2602.
- calcidiol → calcitriol in the mitochondrion. 1-alpha-Vitamin D-25-hydroxylase (D3), encoded by HGNC:2606. NOTES: based on Vitamins, G.F.M. Ball,2004, Blackwell publishing, 1st ed (book) pg.196 IT
- calcitriol → calcitetrol in the mitochondrion. 1-alpha,24R,25-Vitamin D-hydroxylase (D3), no gene assigned.
- calcidiol → (23S)-23,25-dihydroxycalciol in the mitochondrion. RE1308, encoded by HGNC:2602.
- (1S)-1,25-dihydroxy-24-oxocalciol → (1S)-1,23,25-trihydroxy-24-oxocalciol in the cytoplasm. RE2975, no gene assigned.
- (1S)-1,25-dihydroxy-24-oxocalciol → (1S)-1,23,25-trihydroxy-24-oxocalciol in the mitochondrion. RE2975, encoded by HGNC:2602.
- 24,25,26,27-tetranor-23-oxo-hydroxyvitamin D3 → 1alpha-hydroxy-23-carboxy-24,25,26,27-tetranorvitamin D3 in the cytoplasm. RE3144, no gene assigned.
- 24,25,26,27-tetranor-23-oxo-hydroxyvitamin D3 → 1alpha-hydroxy-23-carboxy-24,25,26,27-tetranorvitamin D3 in the mitochondrion. RE3144, encoded by HGNC:2602.
- Previtamin D3 → Lumisterol 3 in the cytoplasm. Lumisterol 3 formation, no gene assigned. NOTES: This reaction takes place in skin and needs UV 290-305. based on Vitamins, G.F.M. Ball,2004, Blackwell publishing, 1st ed (book) pg.194 IT
- Lumisterol 3 → Previtamin D3 in the cytoplasm. Lumisterol 3 formation, no gene assigned. NOTES: This reaction takes place in skin and needs UV 290-305. based on Vitamins, G.F.M. Ball,2004, Blackwell publishing, 1st ed (book) pg.194 IT
- Previtamin D3 → Tachysterol 3 in the cytoplasm. Tachysterol 3 formation, no gene assigned. NOTES: This reaction takes place in skin and needs UV 290-305. based on Vitamins, G.F.M. Ball,2004, Blackwell publishing, 1st ed (book) pg.194 IT
- Tachysterol 3 → Previtamin D3 in the cytoplasm. Tachysterol 3 formation, no gene assigned. NOTES: This reaction takes place in skin and needs UV 290-305. based on Vitamins, G.F.M. Ball,2004, Blackwell publishing, 1st ed (book) pg.194 IT
- Previtamin D3 → calciol in the cytoplasm. Vitamin D3 formation, no gene assigned. NOTES: This reaction takes place in skin and needs body temperature based on Vitamins, G.F.M. Ball,2004, Blackwell publishing, 1st ed (book) pg.194 IT
- calciol → calcidiol in the cytoplasm. RE1303, no gene assigned.
- calcidiol → (23S)-23,25-dihydroxycalciol in the cytoplasm. RE1308, no gene assigned.
- (23S)-23,25-dihydroxycalciol → (23S)-23,25,26-trihydroxycalciol in the cytoplasm. RE1309, no gene assigned.
- (23S)-23,25,26-trihydroxycalciol → 25-hydroxyvitamin D3-26,23-lactol in the cytoplasm. RE1310, no gene assigned.
- 25-hydroxyvitamin D3-26,23-lactol → 25-hydroxyvitamin D3-26,23-lactone in the cytoplasm. RE1311, no gene assigned.
- calcidiol → (24R)-24,25-dihydroxycalciol in the cytoplasm. RE2240 (EC 1.14.13.126), no gene assigned.
- calcidiol → calcitriol in the cytoplasm. 1-alpha hydroxylation of 25-hydroxy vitamin D, encoded by HGNC:2606. PMID 19667168, 14585316. NOTES: intestine has been shown to be aonther extra renal site for Vit D production. Vit D has potential to check malignancies in the caco-2 cells. 25-hydroxy D3 can also undergo oxidation to produce 1,23 di-hydroxyD3. subcellular localization is mentioned as both mitochondrial and cytosolic. 1,25-dihydroxy-vitamin D helps in maintaining normal epithemium, proliferation and growth and prevents colon cancer (PMID: 19667168, PMID: 14585316).
- calciol → Previtamin D3 in the cytoplasm. Vitamin D3 formation, no gene assigned. NOTES: This reaction takes place in skin and needs body temperature based on Vitamins, G.F.M. Ball,2004, Blackwell publishing, 1st ed (book) pg.194 IT
- Previtamin D3 → cholesta-5,7-dien-3beta-ol in the cytoplasm. Previtamin D3 formation, no gene assigned. NOTES: This reaction takes place in skin and needs UV 290-305. based on Vitamins, G.F.M. Ball,2004, Blackwell publishing, 1st ed (book) pg.194 IT
- cholesta-5,7-dien-3beta-ol → Previtamin D3 in the cytoplasm. Previtamin D3 formation, no gene assigned. NOTES: This reaction takes place in skin and needs UV 290-305. based on Vitamins, G.F.M. Ball,2004, Blackwell publishing, 1st ed (book) pg.194 IT

Subsystem: Vitamin D metabolism